One subsystem of SRR9220803.asm1 (Gibbons-Lab/2021_microbiome_course_data), a genome-scale metabolic model of an organism or community that the file does not name: 5 reactions and 4 genes.
The model file names no subsystems; reactions are grouped by the subsystem or pathway that their identifiers have in BiGG, VMH, KEGG or MetaCyc, so a group may be only a fragment of its pathway.

- ATP + Beta D-Galactose => ADP + D-Galactose 6-phosphate + H+ in the cytosol. A6PAG2, no gene assigned.
- ATP + Beta-D-fructose => ADP + D-Fructose 6-phosphate + H+ in the cytosol. ABFPT2, no gene assigned.
- D-Fructose 1-phosphate <=> Dihydroxyacetone phosphate + D-Glyceraldehyde in the cytosol. D Fructose 1 phosphate D glyceraldehyde 3 phosphate lyase (EC 4.1.2.13), encoded by k141_0_20.
- GTP + H+ + D-Mannose 1-phosphate => GDP-D-mannose + Diphosphate in the cytosol. Mannose 1 phosphate guanylyltransferase (EC 2.7.7.13), encoded by k141_15_252.
- NAD+ + D-Sorbitol => D-Fructose + H+ + NADH in the cytosol. D sorbitol dehydrogenase  D fructose producing (EC 1.1.1.14, 1.1.1.15), encoded by k141_15_153 or k141_27_155.

Subsystem: Fructose and mannose metabolism